Toluene degradation in Rhodospirillum photometricum DSM 122
Subsystem of Path2Models BMID000000140490, a genome-scale metabolic model of Rhodospirillum photometricum DSM 122. It holds 1 reaction and 1 gene.
The model assigns no subsystems; reactions are grouped by the KEGG pathway of their KEGG reaction, so a group may be only a fragment of its pathway. Arrows are two-way because the pipeline did not curate directions.

- H2O + 3-phenylphenol + NADP(+) <=> H(+) + dioxygen + NADPH + toluene in the intracellular. Toluene,NADPH:oxogen oxidoreductase (3-hydroxylating) (EC 1.14.13.-), encoded by RSPPHO_01772.